De Novo Triacylglycerol Biosynthesis TG(i-20:0/14:0/a-25:0) (SMP0039941, PW040845)

Organism: Homo sapiens
Category: Metabolite Pathway / Metabolic

Reactions:
1. NADH + Dihydroxyacetone phosphate + Hydrogen Ion => NAD + Glycerol 3-phosphate; catalysed by Glycerol-3-phosphate dehydrogenase [NAD(+)], cytoplasmic (GPD1)
2. Isoeicosanoyl-CoA + Glycerol 3-phosphate => Coenzyme A + LPA(i-20:0/0:0); catalysed by Glycerol-3-phosphate acyltransferase 1, mitochondrial (GPAM)
3. LPA(i-20:0/0:0) + Tetradecanoyl-CoA => Coenzyme A + PA(i-20:0/14:0); catalysed by 1-acyl-sn-glycerol-3-phosphate acyltransferase alpha (AGPAT1)
4. Water + PA(i-20:0/14:0) => DG(i-20:0/14:0/0:0) + Phosphate; catalysed by Phosphatidate phosphatase LPIN1 (LPIN1)
5. DG(i-20:0/14:0/0:0) + Anteisopentacosanoyl-CoA => Coenzyme A + TG(i-20:0/14:0/a-25:0); catalysed by Diacylglycerol O-acyltransferase 1 (DGAT1)

Linked pathways:
Glycolysis via Dihydroxyacetone phosphate

Proteins:
Glycerol-3-phosphate acyltransferase 1, mitochondrial (GPAM, Q9HCL2); Glycerol-3-phosphate dehydrogenase [NAD(+)], cytoplasmic (GPD1, P21695); 1-acyl-sn-glycerol-3-phosphate acyltransferase alpha (AGPAT1, Q99943); Diacylglycerol O-acyltransferase 1 (DGAT1, O75907); Phosphatidate phosphatase LPIN1 (LPIN1, Q14693)

Metabolites:
Anteisopentacosanoyl-CoA; Coenzyme A; DG(i-20:0/14:0/0:0); Dihydroxyacetone phosphate; Glycerol 3-phosphate; Hydrogen Ion; Isoeicosanoyl-CoA; LPA(i-20:0/0:0); NAD; NADH; PA(i-20:0/14:0); Phosphate; TG(i-20:0/14:0/a-25:0); Tetradecanoyl-CoA; Water

Description:
A triglyceride (TG, triacylglycerol, TAG, or triacylglyceride) is an ester derived from glycerol and three fatty acids. Triglycerides are the main constituents of body fat in humans and other animals, as well as vegetable fat. They are also present in the blood to enable the bidirectional transference of adipose fat and blood glucose from the liver, and are a major component of human skin oils. (Wikipedia) De novo biosynthesis of triglycerides is also known as the phosphatidic acid pathway, and it is mainly associated with the liver and adipose tissue. All membrane-localized enzymes are coloured dark green in the image. First, dihydroxyacetone phosphate (or glycerone phosphate) from glycolysis is used by the cytosolic enzyme glycerol-3-phosphate dehydrogenase [NAD(+)] to synthesize sn-glycerol 3-phosphate. Second, the mitochondrial outer membrane enzyme glycerol-3-phosphate acyltransferase esterifies an acyl-group to the sn-1 position of sn-glycerol 3-phosphate to form 1-acyl-sn-glycerol 3-phosphate (lysophosphatidic acid or LPA). The next three steps are localized to the endoplasmic reticulum membrane. The enzyme 1-acyl-sn-glycerol-3-phosphate acyltransferase converts LPA into phosphatidic acid (1,2-diacyl-sn-glycerol 3-phosphate) by esterifying an acyl-group to the sn-2 position of the glycerol backbone. Next, magnesium-dependent phosphatidate phosphatase catalyzes the conversion of phosphatidic acid into diacylglycerol. Last, the enzyme diacylglycerol O-acyltransferase synthesizes triacylglycerol from diacylglycerol and a fatty acyl-CoA.

References:
PMID 18238778, PMID 21873652, PMID 16214399, PMID 8944226, PMID 24549054, PMID 7772607, PMID 14702039, PMID 17974005